Pyruvate Metabolism in an organism or community that the file does not name
Subsystem of iJL197 (jclachance/iJL208), a genome-scale metabolic model of an organism or community that the file does not name. It holds 3 reactions and 3 genes.

1. acetate kinase, EC 2.7.2.1, 2.7.2.15
   Acetate + ATP ⇌ Acetyl phosphate + ADP  (cytosol)
   Genes: ackA

2. phosphotransacetylase, EC 2.3.1.8
   Acetyl-CoA + Phosphate ⇌ Acetyl phosphate + CoA  (cytosol)
   Genes: Mfl043

3. L-lactate dehydrogenase, EC 1.1.1.27
   L-Lactate + NAD+ ⇌ H+ + NADH + Pyruvate  (cytosol)
   Genes: ldh